pcSecKmarx (edkerk/pcSecYeastSpecies): Exchange and demand reactions (part 3 of 7)
Organism: an organism or community that the file does not name
10904 reactions.

Boundary reactions, cytoplasm, leaves the system: r 1316 1 fwd complex; r 1316 1 rvs complex; r 1316 2 fwd complex; r 1316 2 rvs complex; r 1317 1 fwd complex; r 1317 1 rvs complex; r 1317 2 fwd complex; r 1317 2 rvs complex; r 1318 1 complex; r 1318 10 complex; r 1318 11 complex; r 1318 12 complex; r 1318 13 complex; r 1318 14 complex; r 1318 15 complex; r 1318 16 complex; r 1318 17 complex; r 1318 18 complex; r 1318 19 complex; r 1318 2 complex; r 1318 20 complex; r 1318 21 complex; r 1318 22 complex; r 1318 23 complex; r 1318 24 complex; r 1318 25 complex; r 1318 26 complex; r 1318 27 complex; r 1318 28 complex; r 1318 29 complex; r 1318 3 complex; r 1318 4 complex; r 1318 5 complex; r 1318 6 complex; r 1318 7 complex; r 1318 8 complex; r 1318 9 complex; r 1319 10 fwd complex; r 1319 10 rvs complex; r 1319 11 fwd complex; r 1319 11 rvs complex; r 1319 12 fwd complex; r 1319 12 rvs complex; r 1319 13 fwd complex; r 1319 13 rvs complex; r 1319 14 fwd complex; r 1319 14 rvs complex; r 1319 15 fwd complex; r 1319 15 rvs complex; r 1319 16 fwd complex; r 1319 16 rvs complex; r 1319 17 fwd complex; r 1319 17 rvs complex; r 1319 18 fwd complex; r 1319 18 rvs complex; r 1319 19 fwd complex; r 1319 19 rvs complex; r 1319 1 fwd complex; r 1319 1 rvs complex; r 1319 20 fwd complex; r 1319 20 rvs complex; r 1319 21 fwd complex; r 1319 21 rvs complex; r 1319 22 fwd complex; r 1319 22 rvs complex; r 1319 23 fwd complex; r 1319 23 rvs complex; r 1319 24 fwd complex; r 1319 24 rvs complex; r 1319 25 fwd complex; r 1319 25 rvs complex; r 1319 26 fwd complex; r 1319 26 rvs complex; r 1319 27 fwd complex; r 1319 27 rvs complex; r 1319 28 fwd complex; r 1319 28 rvs complex; r 1319 29 fwd complex; r 1319 29 rvs complex; r 1319 2 fwd complex; r 1319 2 rvs complex; r 1319 3 fwd complex; r 1319 3 rvs complex; r 1319 4 fwd complex; r 1319 4 rvs complex; r 1319 5 fwd complex; r 1319 5 rvs complex; r 1319 6 fwd complex; r 1319 6 rvs complex; r 1319 7 fwd complex; r 1319 7 rvs complex; r 1319 8 fwd complex; r 1319 8 rvs complex; r 1319 9 fwd complex; r 1319 9 rvs complex; r 1320 1 complex; r 1320 2 complex; r 1320 3 complex; r 1320 4 complex; r 1320 5 complex; r 1320 6 complex; r 1321 10 fwd complex; r 1321 10 rvs complex; r 1321 11 fwd complex; r 1321 11 rvs complex; r 1321 12 fwd complex; r 1321 12 rvs complex; r 1321 13 fwd complex; r 1321 13 rvs complex; r 1321 14 fwd complex; r 1321 14 rvs complex; r 1321 15 fwd complex; r 1321 15 rvs complex; r 1321 16 fwd complex; r 1321 16 rvs complex; r 1321 17 fwd complex; r 1321 17 rvs complex; r 1321 18 fwd complex; r 1321 18 rvs complex; r 1321 19 fwd complex; r 1321 19 rvs complex; r 1321 1 fwd complex; r 1321 1 rvs complex; r 1321 20 fwd complex; r 1321 20 rvs complex; r 1321 21 fwd complex; r 1321 21 rvs complex; r 1321 22 fwd complex; r 1321 22 rvs complex; r 1321 23 fwd complex; r 1321 23 rvs complex; r 1321 24 fwd complex; r 1321 24 rvs complex; r 1321 25 fwd complex; r 1321 25 rvs complex; r 1321 2 fwd complex; r 1321 2 rvs complex; r 1321 3 fwd complex; r 1321 3 rvs complex; r 1321 4 fwd complex; r 1321 4 rvs complex; r 1321 5 fwd complex; r 1321 5 rvs complex; r 1321 6 fwd complex; r 1321 6 rvs complex; r 1321 7 fwd complex; r 1321 7 rvs complex; r 1321 8 fwd complex; r 1321 8 rvs complex; r 1321 9 fwd complex.
Boundary reactions, cytoplasm, leaves the system: r 1321 9 rvs complex; r 1322 1 complex; r 1322 10 complex; r 1322 11 complex; r 1322 12 complex; r 1322 13 complex; r 1322 14 complex; r 1322 15 complex; r 1322 2 complex; r 1322 3 complex; r 1322 4 complex; r 1322 5 complex; r 1322 6 complex; r 1322 7 complex; r 1322 8 complex; r 1322 9 complex; r 1323 10 fwd complex; r 1323 10 rvs complex; r 1323 11 fwd complex; r 1323 11 rvs complex; r 1323 12 fwd complex; r 1323 12 rvs complex; r 1323 13 fwd complex; r 1323 13 rvs complex; r 1323 14 fwd complex; r 1323 14 rvs complex; r 1323 15 fwd complex; r 1323 15 rvs complex; r 1323 16 fwd complex; r 1323 16 rvs complex; r 1323 17 fwd complex; r 1323 17 rvs complex; r 1323 18 fwd complex; r 1323 18 rvs complex; r 1323 19 fwd complex; r 1323 19 rvs complex; r 1323 1 fwd complex; r 1323 1 rvs complex; r 1323 20 fwd complex; r 1323 20 rvs complex; r 1323 21 fwd complex; r 1323 21 rvs complex; r 1323 22 fwd complex; r 1323 22 rvs complex; r 1323 23 fwd complex; r 1323 23 rvs complex; r 1323 24 fwd complex; r 1323 24 rvs complex; r 1323 25 fwd complex; r 1323 25 rvs complex; r 1323 2 fwd complex; r 1323 2 rvs complex; r 1323 3 fwd complex; r 1323 3 rvs complex; r 1323 4 fwd complex; r 1323 4 rvs complex; r 1323 5 fwd complex; r 1323 5 rvs complex; r 1323 6 fwd complex; r 1323 6 rvs complex; r 1323 7 fwd complex; r 1323 7 rvs complex; r 1323 8 fwd complex; r 1323 8 rvs complex; r 1323 9 fwd complex; r 1323 9 rvs complex; r 1324 10 fwd complex; r 1324 10 rvs complex; r 1324 11 fwd complex; r 1324 11 rvs complex; r 1324 12 fwd complex; r 1324 12 rvs complex; r 1324 13 fwd complex; r 1324 13 rvs complex; r 1324 14 fwd complex; r 1324 14 rvs complex; r 1324 15 fwd complex; r 1324 15 rvs complex; r 1324 16 fwd complex; r 1324 16 rvs complex; r 1324 17 fwd complex; r 1324 17 rvs complex; r 1324 18 fwd complex; r 1324 18 rvs complex; r 1324 19 fwd complex; r 1324 19 rvs complex; r 1324 1 fwd complex; r 1324 1 rvs complex; r 1324 20 fwd complex; r 1324 20 rvs complex; r 1324 21 fwd complex; r 1324 21 rvs complex; r 1324 22 fwd complex; r 1324 22 rvs complex; r 1324 23 fwd complex; r 1324 23 rvs complex; r 1324 24 fwd complex; r 1324 24 rvs complex; r 1324 25 fwd complex; r 1324 25 rvs complex; r 1324 2 fwd complex; r 1324 2 rvs complex; r 1324 3 fwd complex; r 1324 3 rvs complex; r 1324 4 fwd complex; r 1324 4 rvs complex; r 1324 5 fwd complex; r 1324 5 rvs complex; r 1324 6 fwd complex; r 1324 6 rvs complex; r 1324 7 fwd complex; r 1324 7 rvs complex; r 1324 8 fwd complex; r 1324 8 rvs complex; r 1324 9 fwd complex; r 1324 9 rvs complex; r 1325 complex; r 1326 10 fwd complex; r 1326 10 rvs complex; r 1326 11 fwd complex; r 1326 11 rvs complex; r 1326 12 fwd complex; r 1326 12 rvs complex; r 1326 13 fwd complex; r 1326 13 rvs complex; r 1326 14 fwd complex; r 1326 14 rvs complex; r 1326 15 fwd complex; r 1326 15 rvs complex; r 1326 1 fwd complex; r 1326 1 rvs complex; r 1326 2 fwd complex; r 1326 2 rvs complex; r 1326 3 fwd complex; r 1326 3 rvs complex; r 1326 4 fwd complex; r 1326 4 rvs complex; r 1326 5 fwd complex; r 1326 5 rvs complex; r 1326 6 fwd complex; r 1326 6 rvs complex; r 1326 7 fwd complex; r 1326 7 rvs complex; r 1326 8 fwd complex; r 1326 8 rvs complex; r 1326 9 fwd complex; r 1326 9 rvs complex; r 1327 1 complex; r 1327 10 complex; r 1327 11 complex.
Boundary reactions, cytoplasm, leaves the system: r 1327 12 complex; r 1327 13 complex; r 1327 14 complex; r 1327 15 complex; r 1327 16 complex; r 1327 17 complex; r 1327 18 complex; r 1327 19 complex; r 1327 2 complex; r 1327 20 complex; r 1327 21 complex; r 1327 22 complex; r 1327 23 complex; r 1327 24 complex; r 1327 25 complex; r 1327 26 complex; r 1327 27 complex; r 1327 28 complex; r 1327 29 complex; r 1327 3 complex; r 1327 4 complex; r 1327 5 complex; r 1327 6 complex; r 1327 7 complex; r 1327 8 complex; r 1327 9 complex; r 1328 complex; r 1329 1 complex; r 1329 2 complex; r 1329 3 complex; r 1329 4 complex; r 1329 5 complex; r 1329 6 complex; r 1330 1 complex; r 1330 10 complex; r 1330 11 complex; r 1330 12 complex; r 1330 13 complex; r 1330 14 complex; r 1330 15 complex; r 1330 16 complex; r 1330 17 complex; r 1330 18 complex; r 1330 19 complex; r 1330 2 complex; r 1330 20 complex; r 1330 21 complex; r 1330 22 complex; r 1330 23 complex; r 1330 24 complex; r 1330 25 complex; r 1330 26 complex; r 1330 27 complex; r 1330 28 complex; r 1330 29 complex; r 1330 3 complex; r 1330 4 complex; r 1330 5 complex; r 1330 6 complex; r 1330 7 complex; r 1330 8 complex; r 1330 9 complex; r 1331 10 fwd complex; r 1331 10 rvs complex; r 1331 11 fwd complex; r 1331 11 rvs complex; r 1331 12 fwd complex; r 1331 12 rvs complex; r 1331 13 fwd complex; r 1331 13 rvs complex; r 1331 14 fwd complex; r 1331 14 rvs complex; r 1331 15 fwd complex; r 1331 15 rvs complex; r 1331 16 fwd complex; r 1331 16 rvs complex; r 1331 17 fwd complex; r 1331 17 rvs complex; r 1331 18 fwd complex; r 1331 18 rvs complex; r 1331 19 fwd complex; r 1331 19 rvs complex; r 1331 1 fwd complex; r 1331 1 rvs complex; r 1331 20 fwd complex; r 1331 20 rvs complex; r 1331 21 fwd complex; r 1331 21 rvs complex; r 1331 22 fwd complex; r 1331 22 rvs complex; r 1331 23 fwd complex; r 1331 23 rvs complex; r 1331 24 fwd complex; r 1331 24 rvs complex; r 1331 25 fwd complex; r 1331 25 rvs complex; r 1331 2 fwd complex; r 1331 2 rvs complex; r 1331 3 fwd complex; r 1331 3 rvs complex; r 1331 4 fwd complex; r 1331 4 rvs complex; r 1331 5 fwd complex; r 1331 5 rvs complex; r 1331 6 fwd complex; r 1331 6 rvs complex; r 1331 7 fwd complex; r 1331 7 rvs complex; r 1331 8 fwd complex; r 1331 8 rvs complex; r 1331 9 fwd complex; r 1331 9 rvs complex; r 1332 1 complex; r 1332 10 complex; r 1332 11 complex; r 1332 12 complex; r 1332 13 complex; r 1332 14 complex; r 1332 15 complex; r 1332 16 complex; r 1332 17 complex; r 1332 18 complex; r 1332 19 complex; r 1332 2 complex; r 1332 20 complex; r 1332 21 complex; r 1332 22 complex; r 1332 23 complex; r 1332 24 complex; r 1332 3 complex; r 1332 4 complex; r 1332 5 complex; r 1332 6 complex; r 1332 7 complex; r 1332 8 complex; r 1332 9 complex; r 1333 1 complex; r 1333 2 complex; r 1334 10 fwd complex; r 1334 10 rvs complex; r 1334 11 fwd complex; r 1334 11 rvs complex; r 1334 12 fwd complex; r 1334 12 rvs complex; r 1334 13 fwd complex; r 1334 13 rvs complex; r 1334 14 fwd complex; r 1334 14 rvs complex; r 1334 15 fwd complex; r 1334 15 rvs complex.
Boundary reactions, cytoplasm, leaves the system: r 1334 16 fwd complex; r 1334 16 rvs complex; r 1334 17 fwd complex; r 1334 17 rvs complex; r 1334 18 fwd complex; r 1334 18 rvs complex; r 1334 19 fwd complex; r 1334 19 rvs complex; r 1334 1 fwd complex; r 1334 1 rvs complex; r 1334 20 fwd complex; r 1334 20 rvs complex; r 1334 21 fwd complex; r 1334 21 rvs complex; r 1334 22 fwd complex; r 1334 22 rvs complex; r 1334 23 fwd complex; r 1334 23 rvs complex; r 1334 24 fwd complex; r 1334 24 rvs complex; r 1334 25 fwd complex; r 1334 25 rvs complex; r 1334 2 fwd complex; r 1334 2 rvs complex; r 1334 3 fwd complex; r 1334 3 rvs complex; r 1334 4 fwd complex; r 1334 4 rvs complex; r 1334 5 fwd complex; r 1334 5 rvs complex; r 1334 6 fwd complex; r 1334 6 rvs complex; r 1334 7 fwd complex; r 1334 7 rvs complex; r 1334 8 fwd complex; r 1334 8 rvs complex; r 1334 9 fwd complex; r 1334 9 rvs complex; r 1335 10 fwd complex; r 1335 10 rvs complex; r 1335 11 fwd complex; r 1335 11 rvs complex; r 1335 12 fwd complex; r 1335 12 rvs complex; r 1335 13 fwd complex; r 1335 13 rvs complex; r 1335 14 fwd complex; r 1335 14 rvs complex; r 1335 15 fwd complex; r 1335 15 rvs complex; r 1335 16 fwd complex; r 1335 16 rvs complex; r 1335 17 fwd complex; r 1335 17 rvs complex; r 1335 18 fwd complex; r 1335 18 rvs complex; r 1335 19 fwd complex; r 1335 19 rvs complex; r 1335 1 fwd complex; r 1335 1 rvs complex; r 1335 20 fwd complex; r 1335 20 rvs complex; r 1335 21 fwd complex; r 1335 21 rvs complex; r 1335 22 fwd complex; r 1335 22 rvs complex; r 1335 23 fwd complex; r 1335 23 rvs complex; r 1335 24 fwd complex; r 1335 24 rvs complex; r 1335 25 fwd complex; r 1335 25 rvs complex; r 1335 2 fwd complex; r 1335 2 rvs complex; r 1335 3 fwd complex; r 1335 3 rvs complex; r 1335 4 fwd complex; r 1335 4 rvs complex; r 1335 5 fwd complex; r 1335 5 rvs complex; r 1335 6 fwd complex; r 1335 6 rvs complex; r 1335 7 fwd complex; r 1335 7 rvs complex; r 1335 8 fwd complex; r 1335 8 rvs complex; r 1335 9 fwd complex; r 1335 9 rvs complex; r 1336 10 fwd complex; r 1336 10 rvs complex; r 1336 11 fwd complex; r 1336 11 rvs complex; r 1336 12 fwd complex; r 1336 12 rvs complex; r 1336 13 fwd complex; r 1336 13 rvs complex; r 1336 14 fwd complex; r 1336 14 rvs complex; r 1336 15 fwd complex; r 1336 15 rvs complex; r 1336 16 fwd complex; r 1336 16 rvs complex; r 1336 17 fwd complex; r 1336 17 rvs complex; r 1336 18 fwd complex; r 1336 18 rvs complex; r 1336 19 fwd complex; r 1336 19 rvs complex; r 1336 1 fwd complex; r 1336 1 rvs complex; r 1336 20 fwd complex; r 1336 20 rvs complex; r 1336 21 fwd complex; r 1336 21 rvs complex; r 1336 22 fwd complex; r 1336 22 rvs complex; r 1336 23 fwd complex; r 1336 23 rvs complex; r 1336 24 fwd complex; r 1336 24 rvs complex; r 1336 25 fwd complex; r 1336 25 rvs complex; r 1336 2 fwd complex; r 1336 2 rvs complex; r 1336 3 fwd complex; r 1336 3 rvs complex; r 1336 4 fwd complex; r 1336 4 rvs complex; r 1336 5 fwd complex; r 1336 5 rvs complex; r 1336 6 fwd complex; r 1336 6 rvs complex; r 1336 7 fwd complex; r 1336 7 rvs complex; r 1336 8 fwd complex; r 1336 8 rvs complex; r 1336 9 fwd complex; r 1336 9 rvs complex; r 1337 10 fwd complex; r 1337 10 rvs complex; r 1337 11 fwd complex; r 1337 11 rvs complex; r 1337 12 fwd complex; r 1337 12 rvs complex; r 1337 13 fwd complex; r 1337 13 rvs complex; r 1337 14 fwd complex; r 1337 14 rvs complex; r 1337 15 fwd complex; r 1337 15 rvs complex.
Boundary reactions, cytoplasm, leaves the system: r 1337 16 fwd complex; r 1337 16 rvs complex; r 1337 17 fwd complex; r 1337 17 rvs complex; r 1337 18 fwd complex; r 1337 18 rvs complex; r 1337 19 fwd complex; r 1337 19 rvs complex; r 1337 1 fwd complex; r 1337 1 rvs complex; r 1337 20 fwd complex; r 1337 20 rvs complex; r 1337 21 fwd complex; r 1337 21 rvs complex; r 1337 22 fwd complex; r 1337 22 rvs complex; r 1337 23 fwd complex; r 1337 23 rvs complex; r 1337 24 fwd complex; r 1337 24 rvs complex; r 1337 25 fwd complex; r 1337 25 rvs complex; r 1337 2 fwd complex; r 1337 2 rvs complex; r 1337 3 fwd complex; r 1337 3 rvs complex; r 1337 4 fwd complex; r 1337 4 rvs complex; r 1337 5 fwd complex; r 1337 5 rvs complex; r 1337 6 fwd complex; r 1337 6 rvs complex; r 1337 7 fwd complex; r 1337 7 rvs complex; r 1337 8 fwd complex; r 1337 8 rvs complex; r 1337 9 fwd complex; r 1337 9 rvs complex; r 1338 10 fwd complex; r 1338 10 rvs complex; r 1338 11 fwd complex; r 1338 11 rvs complex; r 1338 12 fwd complex; r 1338 12 rvs complex; r 1338 13 fwd complex; r 1338 13 rvs complex; r 1338 14 fwd complex; r 1338 14 rvs complex; r 1338 15 fwd complex; r 1338 15 rvs complex; r 1338 16 fwd complex; r 1338 16 rvs complex; r 1338 17 fwd complex; r 1338 17 rvs complex; r 1338 18 fwd complex; r 1338 18 rvs complex; r 1338 19 fwd complex; r 1338 19 rvs complex; r 1338 1 fwd complex; r 1338 1 rvs complex; r 1338 20 fwd complex; r 1338 20 rvs complex; r 1338 21 fwd complex; r 1338 21 rvs complex; r 1338 22 fwd complex; r 1338 22 rvs complex; r 1338 23 fwd complex; r 1338 23 rvs complex; r 1338 24 fwd complex; r 1338 24 rvs complex; r 1338 25 fwd complex; r 1338 25 rvs complex; r 1338 2 fwd complex; r 1338 2 rvs complex; r 1338 3 fwd complex; r 1338 3 rvs complex; r 1338 4 fwd complex; r 1338 4 rvs complex; r 1338 5 fwd complex; r 1338 5 rvs complex; r 1338 6 fwd complex; r 1338 6 rvs complex; r 1338 7 fwd complex; r 1338 7 rvs complex; r 1338 8 fwd complex; r 1338 8 rvs complex; r 1338 9 fwd complex; r 1338 9 rvs complex; r 1339 10 fwd complex; r 1339 10 rvs complex; r 1339 11 fwd complex; r 1339 11 rvs complex; r 1339 12 fwd complex; r 1339 12 rvs complex; r 1339 13 fwd complex; r 1339 13 rvs complex; r 1339 14 fwd complex; r 1339 14 rvs complex; r 1339 15 fwd complex; r 1339 15 rvs complex; r 1339 16 fwd complex; r 1339 16 rvs complex; r 1339 17 fwd complex; r 1339 17 rvs complex; r 1339 18 fwd complex; r 1339 18 rvs complex; r 1339 19 fwd complex; r 1339 19 rvs complex; r 1339 1 fwd complex; r 1339 1 rvs complex; r 1339 20 fwd complex; r 1339 20 rvs complex; r 1339 21 fwd complex; r 1339 21 rvs complex; r 1339 22 fwd complex; r 1339 22 rvs complex; r 1339 23 fwd complex; r 1339 23 rvs complex; r 1339 24 fwd complex; r 1339 24 rvs complex; r 1339 25 fwd complex; r 1339 25 rvs complex; r 1339 2 fwd complex; r 1339 2 rvs complex; r 1339 3 fwd complex; r 1339 3 rvs complex; r 1339 4 fwd complex; r 1339 4 rvs complex; r 1339 5 fwd complex; r 1339 5 rvs complex; r 1339 6 fwd complex; r 1339 6 rvs complex; r 1339 7 fwd complex; r 1339 7 rvs complex; r 1339 8 fwd complex; r 1339 8 rvs complex; r 1339 9 fwd complex; r 1339 9 rvs complex; r 1340 1 complex; r 1340 10 complex; r 1340 11 complex; r 1340 12 complex; r 1340 13 complex; r 1340 14 complex; r 1340 15 complex; r 1340 16 complex; r 1340 2 complex; r 1340 3 complex; r 1340 4 complex; r 1340 5 complex.
Boundary reactions, cytoplasm, leaves the system: r 1340 6 complex; r 1340 7 complex; r 1340 8 complex; r 1340 9 complex; r 1341 1 fwd complex; r 1341 1 rvs complex; r 1341 2 fwd complex; r 1341 2 rvs complex; r 1342 1 complex; r 1342 10 complex; r 1342 11 complex; r 1342 12 complex; r 1342 13 complex; r 1342 14 complex; r 1342 15 complex; r 1342 16 complex; r 1342 17 complex; r 1342 18 complex; r 1342 19 complex; r 1342 2 complex; r 1342 20 complex; r 1342 21 complex; r 1342 22 complex; r 1342 23 complex; r 1342 24 complex; r 1342 25 complex; r 1342 26 complex; r 1342 27 complex; r 1342 28 complex; r 1342 29 complex; r 1342 3 complex; r 1342 4 complex; r 1342 5 complex; r 1342 6 complex; r 1342 7 complex; r 1342 8 complex; r 1342 9 complex; r 1343 10 fwd complex; r 1343 10 rvs complex; r 1343 11 fwd complex; r 1343 11 rvs complex; r 1343 12 fwd complex; r 1343 12 rvs complex; r 1343 13 fwd complex; r 1343 13 rvs complex; r 1343 14 fwd complex; r 1343 14 rvs complex; r 1343 15 fwd complex; r 1343 15 rvs complex; r 1343 16 fwd complex; r 1343 16 rvs complex; r 1343 17 fwd complex; r 1343 17 rvs complex; r 1343 18 fwd complex; r 1343 18 rvs complex; r 1343 19 fwd complex; r 1343 19 rvs complex; r 1343 1 fwd complex; r 1343 1 rvs complex; r 1343 20 fwd complex; r 1343 20 rvs complex; r 1343 21 fwd complex; r 1343 21 rvs complex; r 1343 22 fwd complex; r 1343 22 rvs complex; r 1343 23 fwd complex; r 1343 23 rvs complex; r 1343 24 fwd complex; r 1343 24 rvs complex; r 1343 25 fwd complex; r 1343 25 rvs complex; r 1343 2 fwd complex; r 1343 2 rvs complex; r 1343 3 fwd complex; r 1343 3 rvs complex; r 1343 4 fwd complex; r 1343 4 rvs complex; r 1343 5 fwd complex; r 1343 5 rvs complex; r 1343 6 fwd complex; r 1343 6 rvs complex; r 1343 7 fwd complex; r 1343 7 rvs complex; r 1343 8 fwd complex; r 1343 8 rvs complex; r 1343 9 fwd complex; r 1343 9 rvs complex; r 1344 10 fwd complex; r 1344 10 rvs complex; r 1344 11 fwd complex; r 1344 11 rvs complex; r 1344 12 fwd complex; r 1344 12 rvs complex; r 1344 13 fwd complex; r 1344 13 rvs complex; r 1344 14 fwd complex; r 1344 14 rvs complex; r 1344 15 fwd complex; r 1344 15 rvs complex; r 1344 16 fwd complex; r 1344 16 rvs complex; r 1344 17 fwd complex; r 1344 17 rvs complex; r 1344 18 fwd complex; r 1344 18 rvs complex; r 1344 19 fwd complex; r 1344 19 rvs complex; r 1344 1 fwd complex; r 1344 1 rvs complex; r 1344 20 fwd complex; r 1344 20 rvs complex; r 1344 21 fwd complex; r 1344 21 rvs complex; r 1344 22 fwd complex; r 1344 22 rvs complex; r 1344 23 fwd complex; r 1344 23 rvs complex; r 1344 24 fwd complex; r 1344 24 rvs complex; r 1344 25 fwd complex; r 1344 25 rvs complex; r 1344 2 fwd complex; r 1344 2 rvs complex; r 1344 3 fwd complex; r 1344 3 rvs complex; r 1344 4 fwd complex; r 1344 4 rvs complex; r 1344 5 fwd complex; r 1344 5 rvs complex; r 1344 6 fwd complex; r 1344 6 rvs complex; r 1344 7 fwd complex; r 1344 7 rvs complex; r 1344 8 fwd complex; r 1344 8 rvs complex; r 1344 9 fwd complex; r 1344 9 rvs complex; r 1345 1 complex; r 1345 10 complex; r 1345 11 complex; r 1345 12 complex; r 1345 13 complex; r 1345 14 complex; r 1345 15 complex; r 1345 16 complex; r 1345 17 complex; r 1345 18 complex; r 1345 19 complex; r 1345 2 complex; r 1345 20 complex.
Boundary reactions, cytoplasm, leaves the system: r 1345 21 complex; r 1345 22 complex; r 1345 23 complex; r 1345 3 complex; r 1345 4 complex; r 1345 5 complex; r 1345 6 complex; r 1345 7 complex; r 1345 8 complex; r 1345 9 complex; r 1346 1 fwd complex; r 1346 1 rvs complex; r 1346 2 fwd complex; r 1346 2 rvs complex; r 1346 3 fwd complex; r 1346 3 rvs complex; r 1346 4 fwd complex; r 1346 4 rvs complex; r 1346 5 fwd complex; r 1346 5 rvs complex; r 1346 6 fwd complex; r 1346 6 rvs complex; r 1346 7 fwd complex; r 1346 7 rvs complex; r 1347 1 fwd complex; r 1347 1 rvs complex; r 1347 2 fwd complex; r 1347 2 rvs complex; r 1348 1 complex; r 1348 2 complex; r 1349 complex; r 1350 10 fwd complex; r 1350 10 rvs complex; r 1350 11 fwd complex; r 1350 11 rvs complex; r 1350 12 fwd complex; r 1350 12 rvs complex; r 1350 13 fwd complex; r 1350 13 rvs complex; r 1350 14 fwd complex; r 1350 14 rvs complex; r 1350 15 fwd complex; r 1350 15 rvs complex; r 1350 16 fwd complex; r 1350 16 rvs complex; r 1350 17 fwd complex; r 1350 17 rvs complex; r 1350 18 fwd complex; r 1350 18 rvs complex; r 1350 19 fwd complex; r 1350 19 rvs complex; r 1350 1 fwd complex; r 1350 1 rvs complex; r 1350 20 fwd complex; r 1350 20 rvs complex; r 1350 21 fwd complex; r 1350 21 rvs complex; r 1350 22 fwd complex; r 1350 22 rvs complex; r 1350 23 fwd complex; r 1350 23 rvs complex; r 1350 24 fwd complex; r 1350 24 rvs complex; r 1350 25 fwd complex; r 1350 25 rvs complex; r 1350 2 fwd complex; r 1350 2 rvs complex; r 1350 3 fwd complex; r 1350 3 rvs complex; r 1350 4 fwd complex; r 1350 4 rvs complex; r 1350 5 fwd complex; r 1350 5 rvs complex; r 1350 6 fwd complex; r 1350 6 rvs complex; r 1350 7 fwd complex; r 1350 7 rvs complex; r 1350 8 fwd complex; r 1350 8 rvs complex; r 1350 9 fwd complex; r 1350 9 rvs complex; r 1351 1 complex; r 1351 2 complex; r 1351 3 complex; r 1351 4 complex; r 1351 5 complex; r 1351 6 complex; r 1352 1 fwd complex; r 1352 1 rvs complex; r 1352 2 fwd complex; r 1352 2 rvs complex; r 1353 1 complex; r 1353 2 complex; r 1353 3 complex; r 1353 4 complex; r 1354 1 complex; r 1354 10 complex; r 1354 11 complex; r 1354 12 complex; r 1354 13 complex; r 1354 14 complex; r 1354 15 complex; r 1354 16 complex; r 1354 17 complex; r 1354 18 complex; r 1354 19 complex; r 1354 2 complex; r 1354 20 complex; r 1354 21 complex; r 1354 22 complex; r 1354 23 complex; r 1354 24 complex; r 1354 25 complex; r 1354 26 complex; r 1354 27 complex; r 1354 28 complex; r 1354 29 complex; r 1354 3 complex; r 1354 30 complex; r 1354 31 complex; r 1354 4 complex; r 1354 5 complex; r 1354 6 complex; r 1354 7 complex; r 1354 8 complex; r 1354 9 complex; r 1355 10 fwd complex; r 1355 10 rvs complex; r 1355 11 fwd complex; r 1355 11 rvs complex; r 1355 12 fwd complex; r 1355 12 rvs complex; r 1355 13 fwd complex; r 1355 13 rvs complex; r 1355 14 fwd complex; r 1355 14 rvs complex; r 1355 15 fwd complex; r 1355 15 rvs complex; r 1355 16 fwd complex; r 1355 16 rvs complex; r 1355 17 fwd complex; r 1355 17 rvs complex; r 1355 18 fwd complex; r 1355 18 rvs complex; r 1355 19 fwd complex; r 1355 19 rvs complex; r 1355 1 fwd complex; r 1355 1 rvs complex; r 1355 20 fwd complex; r 1355 20 rvs complex.
Boundary reactions, cytoplasm, leaves the system: r 1355 21 fwd complex; r 1355 21 rvs complex; r 1355 22 fwd complex; r 1355 22 rvs complex; r 1355 23 fwd complex; r 1355 23 rvs complex; r 1355 24 fwd complex; r 1355 24 rvs complex; r 1355 25 fwd complex; r 1355 25 rvs complex; r 1355 2 fwd complex; r 1355 2 rvs complex; r 1355 3 fwd complex; r 1355 3 rvs complex; r 1355 4 fwd complex; r 1355 4 rvs complex; r 1355 5 fwd complex; r 1355 5 rvs complex; r 1355 6 fwd complex; r 1355 6 rvs complex; r 1355 7 fwd complex; r 1355 7 rvs complex; r 1355 8 fwd complex; r 1355 8 rvs complex; r 1355 9 fwd complex; r 1355 9 rvs complex; r 1356 1 complex; r 1356 10 complex; r 1356 11 complex; r 1356 12 complex; r 1356 13 complex; r 1356 14 complex; r 1356 15 complex; r 1356 16 complex; r 1356 17 complex; r 1356 18 complex; r 1356 19 complex; r 1356 2 complex; r 1356 20 complex; r 1356 21 complex; r 1356 22 complex; r 1356 23 complex; r 1356 24 complex; r 1356 25 complex; r 1356 26 complex; r 1356 27 complex; r 1356 28 complex; r 1356 3 complex; r 1356 4 complex; r 1356 5 complex; r 1356 6 complex; r 1356 7 complex; r 1356 8 complex; r 1356 9 complex; r 1357 1 complex; r 1357 10 complex; r 1357 11 complex; r 1357 12 complex; r 1357 13 complex; r 1357 14 complex; r 1357 15 complex; r 1357 16 complex; r 1357 17 complex; r 1357 18 complex; r 1357 19 complex; r 1357 2 complex; r 1357 20 complex; r 1357 21 complex; r 1357 22 complex; r 1357 23 complex; r 1357 24 complex; r 1357 25 complex; r 1357 26 complex; r 1357 27 complex; r 1357 28 complex; r 1357 29 complex; r 1357 3 complex; r 1357 30 complex; r 1357 31 complex; r 1357 32 complex; r 1357 4 complex; r 1357 5 complex; r 1357 6 complex; r 1357 7 complex; r 1357 8 complex; r 1357 9 complex; r 1358 1 complex; r 1358 2 complex; r 1358 3 complex; r 1359 1 complex; r 1359 10 complex; r 1359 11 complex; r 1359 12 complex; r 1359 13 complex; r 1359 14 complex; r 1359 15 complex; r 1359 2 complex; r 1359 3 complex; r 1359 4 complex; r 1359 5 complex; r 1359 6 complex; r 1359 7 complex; r 1359 8 complex; r 1359 9 complex; r 1360 10 fwd complex; r 1360 10 rvs complex; r 1360 11 fwd complex; r 1360 11 rvs complex; r 1360 12 fwd complex; r 1360 12 rvs complex; r 1360 13 fwd complex; r 1360 13 rvs complex; r 1360 1 fwd complex; r 1360 1 rvs complex; r 1360 2 fwd complex; r 1360 2 rvs complex; r 1360 3 fwd complex; r 1360 3 rvs complex; r 1360 4 fwd complex; r 1360 4 rvs complex; r 1360 5 fwd complex; r 1360 5 rvs complex; r 1360 6 fwd complex; r 1360 6 rvs complex; r 1360 7 fwd complex; r 1360 7 rvs complex; r 1360 8 fwd complex; r 1360 8 rvs complex; r 1360 9 fwd complex; r 1360 9 rvs complex; r 1361 1 complex; r 1361 10 complex; r 1361 11 complex; r 1361 12 complex; r 1361 13 complex; r 1361 14 complex; r 1361 15 complex; r 1361 16 complex; r 1361 17 complex; r 1361 18 complex; r 1361 19 complex; r 1361 2 complex; r 1361 20 complex; r 1361 21 complex; r 1361 22 complex; r 1361 23 complex; r 1361 24 complex; r 1361 25 complex; r 1361 26 complex; r 1361 27 complex.
Boundary reactions, cytoplasm, leaves the system: r 1361 28 complex; r 1361 29 complex; r 1361 3 complex; r 1361 30 complex; r 1361 31 complex; r 1361 4 complex; r 1361 5 complex; r 1361 6 complex; r 1361 7 complex; r 1361 8 complex; r 1361 9 complex; r 1362 1 complex; r 1362 10 complex; r 1362 11 complex; r 1362 12 complex; r 1362 13 complex; r 1362 14 complex; r 1362 15 complex; r 1362 16 complex; r 1362 17 complex; r 1362 18 complex; r 1362 2 complex; r 1362 3 complex; r 1362 4 complex; r 1362 5 complex; r 1362 6 complex; r 1362 7 complex; r 1362 8 complex; r 1362 9 complex; r 1363 1 complex; r 1363 10 complex; r 1363 11 complex; r 1363 12 complex; r 1363 13 complex; r 1363 14 complex; r 1363 15 complex; r 1363 16 complex; r 1363 17 complex; r 1363 18 complex; r 1363 19 complex; r 1363 2 complex; r 1363 20 complex; r 1363 21 complex; r 1363 22 complex; r 1363 23 complex; r 1363 24 complex; r 1363 25 complex; r 1363 26 complex; r 1363 27 complex; r 1363 28 complex; r 1363 29 complex; r 1363 3 complex; r 1363 30 complex; r 1363 31 complex; r 1363 32 complex; r 1363 4 complex; r 1363 5 complex; r 1363 6 complex; r 1363 7 complex; r 1363 8 complex; r 1363 9 complex; r 1364 1 complex; r 1364 10 complex; r 1364 11 complex; r 1364 12 complex; r 1364 13 complex; r 1364 14 complex; r 1364 15 complex; r 1364 16 complex; r 1364 17 complex; r 1364 18 complex; r 1364 19 complex; r 1364 2 complex; r 1364 20 complex; r 1364 21 complex; r 1364 22 complex; r 1364 23 complex; r 1364 24 complex; r 1364 25 complex; r 1364 26 complex; r 1364 27 complex; r 1364 28 complex; r 1364 29 complex; r 1364 3 complex; r 1364 30 complex; r 1364 4 complex; r 1364 5 complex; r 1364 6 complex; r 1364 7 complex; r 1364 8 complex; r 1364 9 complex; r 1365 1 complex; r 1365 10 complex; r 1365 11 complex; r 1365 12 complex; r 1365 13 complex; r 1365 14 complex; r 1365 15 complex; r 1365 16 complex; r 1365 17 complex; r 1365 18 complex; r 1365 19 complex; r 1365 2 complex; r 1365 20 complex; r 1365 21 complex; r 1365 22 complex; r 1365 23 complex; r 1365 24 complex; r 1365 25 complex; r 1365 26 complex; r 1365 27 complex; r 1365 28 complex; r 1365 29 complex; r 1365 3 complex; r 1365 30 complex; r 1365 31 complex; r 1365 32 complex; r 1365 33 complex; r 1365 4 complex; r 1365 5 complex; r 1365 6 complex; r 1365 7 complex; r 1365 8 complex; r 1365 9 complex; r 1366 1 complex; r 1366 2 complex; r 1367 1 complex; r 1367 10 complex; r 1367 11 complex; r 1367 12 complex; r 1367 13 complex; r 1367 14 complex; r 1367 15 complex; r 1367 16 complex; r 1367 17 complex; r 1367 18 complex; r 1367 19 complex; r 1367 2 complex; r 1367 20 complex; r 1367 21 complex; r 1367 22 complex; r 1367 23 complex; r 1367 24 complex; r 1367 25 complex; r 1367 26 complex; r 1367 27 complex; r 1367 28 complex; r 1367 29 complex; r 1367 3 complex; r 1367 30 complex.
Boundary reactions, cytoplasm, leaves the system: r 1367 31 complex; r 1367 32 complex; r 1367 4 complex; r 1367 5 complex; r 1367 6 complex; r 1367 7 complex; r 1367 8 complex; r 1367 9 complex; r 1368 1 complex; r 1368 10 complex; r 1368 11 complex; r 1368 12 complex; r 1368 13 complex; r 1368 14 complex; r 1368 15 complex; r 1368 16 complex; r 1368 17 complex; r 1368 18 complex; r 1368 19 complex; r 1368 2 complex; r 1368 20 complex; r 1368 21 complex; r 1368 22 complex; r 1368 23 complex; r 1368 24 complex; r 1368 25 complex; r 1368 26 complex; r 1368 27 complex; r 1368 28 complex; r 1368 29 complex; r 1368 3 complex; r 1368 30 complex; r 1368 4 complex; r 1368 5 complex; r 1368 6 complex; r 1368 7 complex; r 1368 8 complex; r 1368 9 complex; r 1369 1 complex; r 1369 10 complex; r 1369 11 complex; r 1369 12 complex; r 1369 13 complex; r 1369 14 complex; r 1369 15 complex; r 1369 16 complex; r 1369 17 complex; r 1369 18 complex; r 1369 19 complex; r 1369 2 complex; r 1369 20 complex; r 1369 21 complex; r 1369 22 complex; r 1369 23 complex; r 1369 24 complex; r 1369 25 complex; r 1369 26 complex; r 1369 27 complex; r 1369 28 complex; r 1369 29 complex; r 1369 3 complex; r 1369 30 complex; r 1369 31 complex; r 1369 4 complex; r 1369 5 complex; r 1369 6 complex; r 1369 7 complex; r 1369 8 complex; r 1369 9 complex; r 1370 1 complex; r 1370 10 complex; r 1370 11 complex; r 1370 12 complex; r 1370 13 complex; r 1370 14 complex; r 1370 15 complex; r 1370 16 complex; r 1370 2 complex; r 1370 3 complex; r 1370 4 complex; r 1370 5 complex; r 1370 6 complex; r 1370 7 complex; r 1370 8 complex; r 1370 9 complex; r 1371 1 complex; r 1371 10 complex; r 1371 11 complex; r 1371 12 complex; r 1371 13 complex; r 1371 14 complex; r 1371 15 complex; r 1371 16 complex; r 1371 17 complex; r 1371 18 complex; r 1371 19 complex; r 1371 2 complex; r 1371 20 complex; r 1371 21 complex; r 1371 22 complex; r 1371 23 complex; r 1371 24 complex; r 1371 25 complex; r 1371 26 complex; r 1371 27 complex; r 1371 28 complex; r 1371 29 complex; r 1371 3 complex; r 1371 30 complex; r 1371 31 complex; r 1371 4 complex; r 1371 5 complex; r 1371 6 complex; r 1371 7 complex; r 1371 8 complex; r 1371 9 complex; r 1372 1 fwd complex; r 1372 1 rvs complex; r 1372 2 fwd complex; r 1372 2 rvs complex; r 1373 1 complex; r 1373 10 complex; r 1373 11 complex; r 1373 12 complex; r 1373 13 complex; r 1373 14 complex; r 1373 15 complex; r 1373 16 complex; r 1373 17 complex; r 1373 18 complex; r 1373 19 complex; r 1373 2 complex; r 1373 20 complex; r 1373 21 complex; r 1373 22 complex; r 1373 23 complex; r 1373 24 complex; r 1373 25 complex; r 1373 26 complex; r 1373 27 complex; r 1373 28 complex; r 1373 29 complex; r 1373 3 complex; r 1373 30 complex; r 1373 31 complex; r 1373 4 complex; r 1373 5 complex; r 1373 6 complex; r 1373 7 complex; r 1373 8 complex.
Boundary reactions, cytoplasm, leaves the system: r 1373 9 complex; r 1374 1 complex; r 1374 10 complex; r 1374 11 complex; r 1374 12 complex; r 1374 13 complex; r 1374 14 complex; r 1374 15 complex; r 1374 16 complex; r 1374 17 complex; r 1374 18 complex; r 1374 19 complex; r 1374 2 complex; r 1374 20 complex; r 1374 21 complex; r 1374 22 complex; r 1374 23 complex; r 1374 24 complex; r 1374 25 complex; r 1374 26 complex; r 1374 27 complex; r 1374 28 complex; r 1374 29 complex; r 1374 3 complex; r 1374 4 complex; r 1374 5 complex; r 1374 6 complex; r 1374 7 complex; r 1374 8 complex; r 1374 9 complex; r 1375 1 complex; r 1375 10 complex; r 1375 11 complex; r 1375 12 complex; r 1375 13 complex; r 1375 14 complex; r 1375 15 complex; r 1375 16 complex; r 1375 17 complex; r 1375 18 complex; r 1375 19 complex; r 1375 2 complex; r 1375 20 complex; r 1375 21 complex; r 1375 22 complex; r 1375 23 complex; r 1375 24 complex; r 1375 25 complex; r 1375 26 complex; r 1375 27 complex; r 1375 28 complex; r 1375 29 complex; r 1375 3 complex; r 1375 30 complex; r 1375 31 complex; r 1375 4 complex; r 1375 5 complex; r 1375 6 complex; r 1375 7 complex; r 1375 8 complex; r 1375 9 complex; r 1376 1 complex; r 1376 10 complex; r 1376 11 complex; r 1376 12 complex; r 1376 13 complex; r 1376 14 complex; r 1376 15 complex; r 1376 16 complex; r 1376 17 complex; r 1376 18 complex; r 1376 19 complex; r 1376 2 complex; r 1376 20 complex; r 1376 21 complex; r 1376 22 complex; r 1376 23 complex; r 1376 24 complex; r 1376 25 complex; r 1376 26 complex; r 1376 27 complex; r 1376 28 complex; r 1376 29 complex; r 1376 3 complex; r 1376 30 complex; r 1376 4 complex; r 1376 5 complex; r 1376 6 complex; r 1376 7 complex; r 1376 8 complex; r 1376 9 complex; r 1377 1 complex; r 1377 10 complex; r 1377 11 complex; r 1377 12 complex; r 1377 13 complex; r 1377 14 complex; r 1377 15 complex; r 1377 16 complex; r 1377 17 complex; r 1377 18 complex; r 1377 19 complex; r 1377 2 complex; r 1377 20 complex; r 1377 21 complex; r 1377 22 complex; r 1377 23 complex; r 1377 24 complex; r 1377 25 complex; r 1377 26 complex; r 1377 27 complex; r 1377 28 complex; r 1377 29 complex; r 1377 3 complex; r 1377 30 complex; r 1377 31 complex; r 1377 32 complex; r 1377 4 complex; r 1377 5 complex; r 1377 6 complex; r 1377 7 complex; r 1377 8 complex; r 1377 9 complex; r 1378 1 complex; r 1378 10 complex; r 1378 11 complex; r 1378 12 complex; r 1378 13 complex; r 1378 14 complex; r 1378 15 complex; r 1378 16 complex; r 1378 17 complex; r 1378 18 complex; r 1378 19 complex; r 1378 2 complex; r 1378 20 complex; r 1378 21 complex; r 1378 22 complex; r 1378 23 complex; r 1378 24 complex; r 1378 25 complex; r 1378 26 complex; r 1378 27 complex; r 1378 28 complex; r 1378 29 complex; r 1378 3 complex; r 1378 30 complex; r 1378 31 complex; r 1378 32 complex; r 1378 4 complex.